One subsystem of Generated by homology with MetaCyc database (JunGeng/Microbiota-D3), a genome-scale metabolic model of Bacteroides thetaiotaomicron: 3 reactions and 5 genes.

1. glucokinase;alpha-D-glucopyranose 6-kinase;ATP:D-glucose 6-phosphotransferase;hexokinase, EC 2.7.1.1, 2.7.1.2
   ATP + D-Glucose → ADP + D-glucose-6-phosphate + H+  (system)
   Genes: NP_811343.1 or NP_812511.1 or NP_813565.1

2. phosphoglucomutase;alpha-phosphoglucomutase, EC 5.4.2.2
   alpha-D-glucopyranose 1-phosphate ⇌ D-glucose-6-phosphate  (system)
   Genes: NP_810461.1

3. amylomaltase;maltotriose alpha-1,4-glucanotransferase;maltotriose 4-alpha-glucanotransferase;maltotriose alpha-1,4-D-glucanotransferase, EC 2.4.1.25
   D-Glucose + maltotetraose ⇌ Maltose + maltotriose  (system)
   Genes: NP_811059.1

Genes: NP_811343.1, NP_812511.1, NP_813565.1, NP_811059.1, NP_810461.1

Subsystem: glycogen degradation I